AGORA2 Campylobacter jejuni subsp jejuni LMG 9081, a genome-scale metabolic model of Campylobacter jejuni subsp jejuni LMG 9081: subsystems with one or two reactions

1. 2-Dehydro-3-deoxy-L-arabinonate hydro-lyase, EC 4.2.1.43
   2-Dehydro-3-deoxy-L-pentonate -> 2,5-Dioxopentanoate + H2O  (cytosol)
   Genes: WP_002885281.1 or CJE139_RS02175
Subsystem: Ascorbate and aldarate metabolism

1. 4-oxalocrotonate tautomerase, EC 5.3.2.6
   2-Hydroxymuconate <-> 4-Oxalocrotonate  (cytosol)
   Genes: CJE139_RS05210
2. 4-carboxymuconolactone decarboxylase, EC 4.1.1.44
   2-Carboxy-2,5-dihydro-5-oxofuran-2-acetate + H+ -> 5-Oxo-4,5-dihydrofuran-2-acetate + CO2  (cytosol)
   Genes: WP_002854779.1
Subsystem: Benzoate degradation

1. 2-hydroxyglutarate dehydrogenase, EC 1.1.99.2
   2-Oxoglutarate + H+ + NADH <-> 2-hydroxyglutarate + NAD+  (cytosol)
   Genes: WP_002884306.1
Subsystem: Butanoate metabolism

1. 4 hydroxybenzoate carboxy lyase phenol forming
   4-hydroxybenzoate + H+ <-> CO2 + Phenol  (cytosol)
   Genes: WP_002852690.1 or CJE139_RS03305 or WP_002885054.1
2. Acylamide aminohydrolase, EC 3.5.1.4
   Benzamide + H2O -> benzoate + Ammonium  (cytosol)
   Genes: CJE139_RS02380
Subsystem: Aminobenzoate degradation

1. UDP-apiose:apigenin 7-O-beta-D-glucoside 2-O-beta-D-apiofuranosyltransferase
   Apigenin 7-O-beta-D-glucoside + UDP-apiose <-> Apigenin 7-O-[beta-D-apiosyl-(1->2)-beta-D-glucoside] + H+ + UDP  (cytosol)
   Genes: CJE139_RS02760
Subsystem: Plant polysaccharide degradation

1. Acetyl-CoA:cortisol O-acetyltransferase
   Acetyl-CoA + cortisol <-> CoA + Hydrocortisone acetate  (cytosol)
   Genes: WP_002885133.1
Subsystem: Steroid metabolism

1. Acetyl Coenzyme A Acp Transacylase, EC 2.3.1.38
   acyl carrier protein + Acetyl-CoA <-> Acetyl-ACP + CoA  (cytosol)
   Genes: (CJE139_RS06500 or CJE139_RS06460) and CJE139_RS04005
2. Palmitoyl-CoA:retinol O-acyltransferase
   O2 + Palmitoyl-CoA (n-C16:0CoA) + All-trans-Retinol -> Retinyl Palmitate + CoA + H2O  (cytosol)
   Genes: WP_002867635.1 or CJE139_RS05125
Subsystem: Fatty acid oxidation

1. Adenine Phosphoribosyltransferase, EC 2.4.2.7, 2.4.2.8
   Adenine + 5-Phospho-alpha-D-ribose 1-diphosphate -> AMP + Diphosphate  (cytosol)
   Genes: CJE139_RS01445 or WP_002859569.1
2. uracil phosphoribosyltransferase, EC 2.4.2.9
   5-Phospho-alpha-D-ribose 1-diphosphate + uracil -> Diphosphate + UMP  (cytosol)
   Genes: (CJE139_RS06390 or WP_002831283.1) and unknown gene
Subsystem: Nucleotide salvage pathway

1. Benzamide diffusion extracellular to periplasm
   Benzamide [extracellular space] <-> Benzamide [periplasm]
Subsystem: Transport, extracellular

1. (3S)-citryl-CoA oxaloacetate-lyase (acetyl-CoA-forming)
   (3S)-Citryl-CoA <-> Acetyl-CoA + H+ + Oxaloacetate  (cytosol)
   Genes: CJE139_RS03375 or WP_002859925.1
Subsystem: C5-branched dibasic acid metabolism

1. 4-Carboxymethyl-4-methylbut-2-en-1,4-olide methylmutase
   4-Methylmuconolactone <-> 3-Methylmuconolactone  (cytosol)
   Genes: WP_002852194.1
Subsystem: Toluene degradation

1. Diphosphomevalonate Decarboxylase, Cytosol
   (R)-5-Diphosphomevalonate + ATP -> ADP + CO2 + Isopentenyl diphosphate + phosphate  (cytosol)
   Genes: WP_002884375.1
2. (2E,6E)-farnesyl-diphosphate diphosphate-lyase(alpha-farnesene-forming)
   Farnesyl diphosphate <-> alpha-Farnesene + Diphosphate  (cytosol)
   Genes: WP_002871882.1 or CJE139_RS01335
Subsystem: Squalene and cholesterol synthesis

1. Glycodeoxycholate hydrolysis by bile salt hydrolase (EC 3.5.1.24), periplasmatic
   Glycodeoxycholic Acid + H2O -> deoxycholic acid + Glycine + H+  (periplasm)
2. Taurodeoxycholate hydrolysis by bile salt hydrolase (EC 3.5.1.24), periplasmatic
   H2O + Taurodeoxycholic acid -> deoxycholic acid + Taurine  (periplasm)
Subsystem: Bile acid metabolism

1. glutamyl-tRNA reductase, EC 1.2.1.70
   L-Glutamyl-tRNA(Glu) + H+ + NADPH -> L-Glutamate 1-semialdehyde + NADP+ + tRNA (Glu)  (cytosol)
   Genes: WP_002884520.1 or CJE139_RS05490
2. Glutamyl-tRNA synthetase, EC 6.1.1.17
   ATP + L-glutamate + tRNA (Glu) -> AMP + L-Glutamyl-tRNA(Glu) + Diphosphate  (cytosol)
   Genes: CJE139_RS06400
Subsystem: tRNA Charging

1. geranial:NAD+ oxidoreductase
   H2O + NAD+ + trans-Citral <-> Geranic acid + 2 H+ + NADH  (cytosol)
   Genes: WP_004307659.1 or CJE139_RS02830
Subsystem: Geraniol degradation

1. 3-Sulfoalanine Carboxy-Lyase, EC 4.1.1.15, 4.1.1.29
   L-cysteate(1-) + H+ -> CO2 + Taurine  (cytosol)
   Genes: WP_032599737.1 or CJE139_RS03125
2. L-arginine:taurine amidinotransferase
   L-arginine + Taurine <-> Ornithine + Taurocyamine  (cytosol)
   Genes: WP_002884606.1 or CJE139_RS05260
Subsystem: Taurine and hypotaurine metabolism

1. [Protein]-L-serine epimerase
   Protein serine <-> [Protein]-D-serine  (cytosol)
   Genes: CJE139_RS06820 or WP_002856245.1
2. ATP:protein-L-histidine N(pi)-phosphotransferase
   ATP + Protein histidine -> ADP + H+ + Protein N-pros-phosphohistidine  (cytosol)
   Genes: CJE139_RS05130 or WP_002864740.1
Subsystem: Histone phosphorylation

1. cis-2-Methyl-5-isopropylhexa-2,5-dienal dehydrogenase
   cis-2-Methyl-5-isopropylhexa-2,5-dienal + H2O + NAD+ <-> cis-2-Methyl-5-isopropylhexa-2,5-dienoic acid + 2 H+ + NADH  (cytosol)
   Genes: WP_004307659.1 or CJE139_RS02830
2. trans-2-Methyl-5-isopropylhexa-2,5-dienal dehydrogenase
   H2O + NAD+ + trans-2-Methyl-5-isopropylhexa-2,5-dienal <-> 2 H+ + NADH + trans-2-Methyl-5-isopropylhexa-2,5-dienoic acid  (cytosol)
   Genes: CJE139_RS02830 or WP_004307659.1
Subsystem: Limonene and pinene degradation

1. Spore photoproduct lyase (EC 4.1.99.-)
   2-Methylnaphthalene + Fumarate -> Naphthyl-2-methyl-succinic acid  (cytosol)
   Genes: WP_002852104.1
Subsystem: Naphthalene degradation

1. (Z)-phenylacetaldehyde-oxime hydro-lyase
   (Z)-Phenylacetaldehyde oxime <-> Benzyl cyanide + H2O  (cytosol)
   Genes: CJE139_RS00720 or WP_002885588.1
Subsystem: Cyanoamino acid metabolism

1. Inorganic Diphosphatase, EC 3.6.1.1
   H2O + Diphosphate -> H+ + 2 phosphate  (cytosol)
   Genes: CJE139_RS07795 or WP_002867724.1
Subsystem: Oxidative phosphorylation

1. Sedoheptulose 1,7-bisphosphate 1-phosphohydrolase
   H2O + Sedoheptulose 1,7-bisphosphate -> phosphate + Sedoheptulose 7-phosphate  (cytosol)
   Genes: CJE139_RS04850
Subsystem: Carbon fixation in photosynthetic organisms

1. Sucrose:sucrose 1F-beta-D-fructosyltransferase
   2 Sucrose <-> 1F-beta-D-Fructosylsucrose + D-glucose  (cytosol)
   Genes: WP_002852389.1 or CJE139_RS07500 or WP_004307610.1
Subsystem: Starch and sucrose metabolism

1. S-Adenosyl-L-methionine:unsaturated-phospholipid methyltransferase
   S-Adenosyl-L-methionine + Phospholipid olefinic fatty acid <-> S-Adenosyl-L-homocysteine + H+ + Phospholipid methylene fatty acid  (cytosol)
   Genes: CJE139_RS06520
Subsystem: Isoquinoline alkaloid biosynthesis

1. Selenophosphate Synthase, EC 2.7.9.3
   ATP + H2O + Selenide -> AMP + phosphate + Selenophosphate  (cytosol)
   Genes: CJE139_RS04435
Subsystem: Selenoamino acid metabolism

1. Alcohol Dehydrogenase Bile Acid Biosynthesis
   NAD+ + 5beta-cholestane-3alpha,7alpha,26-triol <-> H+ + NADH + 3alpha,7alpha-dihydroxy-5beta-cholestan-26-al  (cytosol)
   Genes: CJE139_RS06725 or WP_002885812.1
Subsystem: Bile acid synthesis